Lysine metabolism in Streptococcus mutans TCI 249
Subsystem of AGORA2 Streptococcus mutans TCI 249, a genome-scale metabolic model of Streptococcus mutans TCI 249, version 2.01. It holds 11 reactions and 11 genes.

- N2-Acetyl-L-aminoadipyl-delta-phosphate + NADPH → N2-Acetyl-L-aminoadipate semialdehyde + NADP+ + phosphate in the cytosol. Lysine biosynthesis AAA pathway 2/AcetylCoA to Lysine, encoded by KAS_RS0104445 or I6L88_RS04405.
- 2-Oxoglutarate + N6-Acetyl-LL-2,6-diaminoheptanedioate ⇌ N Acetyl L 2 amino 6 oxopimelate + L-glutamate in the cytosol. Acetyl-L,L-diaminopimelate aminotransferase (EC 2.6.1.-), encoded by KAS_RS0100140.
- H2O + NAD+ + L-saccharopinate(1-) ⇌ L-allysine + L-glutamate + H+ + NADH in the cytosol. N6-(L-1,3-Dicarboxypropyl)-L-lysine:NAD+ oxidoreductase, encoded by I6L88_RS03120.
- H2O + Lysopine + NADP+ ⇌ H+ + L-lysine + NADPH + Pyruvate in the cytosol. N2-(D-1-carboxylethyl)-L-lysine:NADP+ oxidoreductase (L-lysine-forming), encoded by proC or KAS_RS0108675.
- L-Aspartate 4-semialdehyde + Pyruvate → 2,3-Dihydrodipicolinate + 2 H2O + H+ in the cytosol. dihydrodipicolinate synthase (EC 4.3.3.7), no gene assigned.
- 2,3-Dihydrodipicolinate + H+ + NADPH → NADP+ + 2,3,4,5-Tetrahydrodipicolinate in the cytosol. dihydrodipicolinate reductase (NADPH) (EC 1.3.1.26), encoded by WP_002273622.1.
- NAD+ + 2,3,4,5-Tetrahydrodipicolinate ⇌ 2,3-Dihydrodipicolinate + H+ + NADH in the cytosol. 2,3,4,5-Tetrahydrodipicolinate:NAD+ oxidoreductase, encoded by WP_002273622.1.
- H2O + N6-Acetyl-LL-2,6-diaminoheptanedioate → LL-2,6-Diaminoheptanedioate + Acetate in the cytosol. N-acetyl-L,L-diaminopimelate deacetylase irreversible, encoded by KAS_RS0101435.
- LL-2,6-Diaminoheptanedioate ⇌ meso-2,6-Diaminoheptanedioate in the cytosol. diaminopimelate epimerase (EC 5.1.1.7), encoded by I6L88_RS05240.
- meso-2,6-Diaminoheptanedioate + H+ → CO2 + L-lysine in the cytosol. diaminopimelate decarboxylase (EC 4.1.1.20), encoded by KAS_RS0107715 or I6L88_RS01175.
- L-2-Amino-6-oxopimelate → H2O + H+ + 2,3,4,5-Tetrahydrodipicolinate in the cytosol. L-2-Amino-6-oxopimelate conversion to 2,3,4,5-Tetrahydrodipicolinate (spontaneous), no gene assigned.